A KEGG organism pathway
Organism: Acidovorax carolinensis P3 (Prokaryotes > Bacteria > Betaproteobacteria > Acidovorax)
Genes are placed on KEGG's reference pathway by orthology. The organism may not use every step.

[Reaction sequence 1 (genes listed for only part of it)]
1) L-Methionine => S-Adenosyl-L-methionine. Orthophosphate + Diphosphate + S-Adenosyl-L-methionine <=> ATP + L-Methionine + H2O (R00177, EC 2.5.1.6). Catalysed by S-adenosylmethionine synthetase: CBP35_03050.
2) S-Adenosyl-L-methionine => S-Adenosyl-L-homocysteine. S-Adenosyl-L-methionine + DNA cytosine <=> S-Adenosyl-L-homocysteine + 5-Methylcytosine in DNA (R04858, EC 2.1.1.37). Catalysed by DNA (cytosine-5)-methyltransferase 1: CBP35_00485, CBP35_21305.
3) S-Adenosyl-L-homocysteine => L-Homocysteine. S-Adenosyl-L-homocysteine + H2O <=> Adenosine + L-Homocysteine (R00192, EC 3.13.2.1). Catalysed by adenosylhomocysteinase: CBP35_02900.
4) L-Serine + L-Homocysteine => L-Cystathionine. Reaction R01290. No gene is listed for this step.

[Further reactions]
* Tetrahydrofolate <=> 5,10-Methylenetetrahydrofolate. 5,10-Methylenetetrahydrofolate + Glycine + H2O <=> Tetrahydrofolate + L-Serine (R00945, EC 2.1.2.1). Catalysed by glycine hydroxymethyltransferase: glyA (CBP35_05845).
* Betaine aldehyde => Betaine. Betaine aldehyde + NAD+ + H2O <=> Betaine + NADH + 2 H+ (R02565, EC 1.2.1.8). Catalysed by betaine-aldehyde dehydrogenase: CBP35_13145, CBP35_20420.
* Betaine aldehyde => Betaine. Betaine aldehyde + NADP+ + H2O <=> Betaine + NADPH + 2 H+ (R02566, EC 1.2.1.8). Catalysed by betaine-aldehyde dehydrogenase: CBP35_13145, CBP35_20420.
* 5-Methyltetrahydrofolate <=> Tetrahydrofolate. 5-Methyltetrahydrofolate + L-Homocysteine <=> Tetrahydrofolate + L-Methionine (R00946, EC 2.1.1.13). Catalysed by 5-methyltetrahydrofolate--homocysteine methyltransferase: CBP35_18160, CBP35_18395.
* Tetrahydrofolate <=> 5,10-Methylenetetrahydrofolate. [Protein]-S8-aminomethyldihydrolipoyllysine + Tetrahydrofolate <=> Dihydrolipoylprotein + 5,10-Methylenetetrahydrofolate + Ammonia (R04125, EC 2.1.2.10). Catalysed by glycine cleavage system T protein (aminomethyltransferase): gcvT (CBP35_08325).
* 5,10-Methylenetetrahydrofolate <=> Dihydrofolate. dUMP + 5,10-Methylenetetrahydrofolate <=> Dihydrofolate + dTMP (R02101, EC 2.1.1.45). Catalysed by thymidylate synthase: CBP35_05785.
* Dihydrofolate <=> Tetrahydrofolate. Tetrahydrofolate + NAD+ <=> Dihydrofolate + NADH + H+ (R00936, EC 1.5.1.3). Catalysed by dihydrofolate reductase: CBP35_05775.
* Dihydrofolate <=> Tetrahydrofolate. Tetrahydrofolate + NADP+ <=> Dihydrofolate + NADPH + H+ (R00939, EC 1.5.1.3). Catalysed by dihydrofolate reductase: CBP35_05775.
* 5,10-Methylenetetrahydrofolate => 5-Methyltetrahydrofolate. 5-Methyltetrahydrofolate + NAD+ <=> 5,10-Methylenetetrahydrofolate + NADH + H+ (R07168, EC 1.5.1.54). Catalysed by methylenetetrahydrofolate reductase (NADH): CBP35_02910.
* 5,10-Methenyltetrahydrofolate => Folinic acid. Folinic acid <=> 5,10-Methenyltetrahydrofolate + H2O (R02300, EC 2.1.2.10). Catalysed by glycine cleavage system T protein (aminomethyltransferase): gcvT.
* Folinic acid => 5,10-Methenyltetrahydrofolate. ATP + Folinic acid + H+ <=> ADP + Orthophosphate + 5,10-Methenyltetrahydrofolate (R02301, EC 6.3.3.2). Catalysed by 5-formyltetrahydrofolate cyclo-ligase: CBP35_16100.
* 5,10-Methenyltetrahydrofolate => Tetrahydrofolate. 5'-Phosphoribosylglycinamide + 5,10-Methenyltetrahydrofolate + H2O <=> 5'-Phosphoribosyl-N-formylglycinamide + Tetrahydrofolate (R04326, EC 2.1.2.2). Catalysed by phosphoribosylglycinamide formyltransferase 1: CBP35_04130.
* 10-Formyltetrahydrofolate => Tetrahydrofolate. 10-Formyltetrahydrofolate + H2O <=> Formate + Tetrahydrofolate (R00944, EC 3.5.1.10). Catalysed by formyltetrahydrofolate deformylase: CBP35_16770.
* 10-Formyltetrahydrofolate <=> Tetrahydrofolate. 10-Formyltetrahydrofolate + 5'-Phosphoribosylglycinamide <=> Tetrahydrofolate + 5'-Phosphoribosyl-N-formylglycinamide (R04325, EC 2.1.2.2). Catalysed by phosphoribosylglycinamide formyltransferase 1: CBP35_04130.
* 10-Formyltetrahydrofolate <=> Tetrahydrofolate. 10-Formyltetrahydrofolate + 1-(5'-Phosphoribosyl)-5-amino-4-imidazolecarboxamide <=> Tetrahydrofolate + 1-(5'-Phosphoribosyl)-5-formamido-4-imidazolecarboxamide (R04560, EC 2.1.2.3). Catalysed by phosphoribosylaminoimidazolecarboxamide formyltransferase / IMP cyclohydrolase: CBP35_14815.
* Folate => Tetrahydrofolate. Tetrahydrofolate + 2 NAD+ <=> Folate + 2 NADH + 2 H+ (R00937, EC 1.5.1.3). Catalysed by dihydrofolate reductase: CBP35_05775.
* Folate => Tetrahydrofolate. Tetrahydrofolate + 2 NADP+ <=> Folate + 2 NADPH + 2 H+ (R00940, EC 1.5.1.3). Catalysed by dihydrofolate reductase: CBP35_05775.
* Folate <=> Dihydrofolate. Dihydrofolate + NAD+ <=> Folate + NADH + H+ (R02235, EC 1.5.1.3). Catalysed by dihydrofolate reductase: CBP35_05775.
* Folate <=> Dihydrofolate. Dihydrofolate + NADP+ <=> Folate + NADPH + H+ (R02236, EC 1.5.1.3). Catalysed by dihydrofolate reductase: CBP35_05775.

[Other genes on the map]
* CBP35_10110: dihydrolipoyl dehydrogenase [K00382; EC 1.8.1.4]
* CBP35_08320: glycine cleavage system protein H [K02437]

This pathway is One carbon pool by folate - Acidovorax carolinensis P3.
KEGG pathway acis00670
Class: Metabolism > Metabolism of cofactors and vitamins
